RA1 (SystemsBioinformatics/pub-data): Geraniol degradation
Organism: Pseudomonas putida KT2440
7 reactions and 17 genes.

reaction | equation | compartment | EC | gene rule | PMID
geranoyl-CoA:carbon-dioxide ligase (ADP-forming) | ATP + HCO3- + Geranoyl-CoA -> ADP + Orthophosphate + 3-(4-Methylpent-3-en-1-yl)pent-2-enedioyl-CoA | system | 6.4.1.5 | PP_4067 or PP_0558 | -
3-hydroxy-3-(4-methylpent-3-en-1-yl)glutaryl-CoA acetate-lyase (7-methyl-3-oxooct-6-enoyl-CoA-forming) | 3-Hydroxy-3-(4-methylpent-3-en-1-yl)glutaryl-CoA -> Acetate + 7-Methyl-3-oxo-6-octenoyl-CoA | system | 4.1.3.4, 4.1.3.26 | PP_3540 or PP_3394 | -
7-methyl-3-oxo-6-octenoyl-CoA:acetyl-CoA C-acyltransferase | CoA + 7-Methyl-3-oxo-6-octenoyl-CoA -> Acetyl-CoA + 5-Methylhex-4-enoyl-CoA | system | 2.3.1.16 | PP_3754 or PP_2137 or PP_2051 or PP_0582 or PP_3355 | -
rxn07881 | FAD + 5-Methylhex-4-enoyl-CoA -> FADH2 + (2E)-5-Methylhexa-2,4-dienoyl-CoA | system | 1.3.99.- | PP_3492 or PP_2216 | -
3-hydroxy-5-methylhex-4-enoyl-CoA hydro-lyase | H2O + (2E)-5-Methylhexa-2,4-dienoyl-CoA -> 3-Hydroxy-5-methylhex-4-enoyl-CoA | system | 4.2.1.17 | PP_2136 or PP_3491 or PP_3284 or PP_4030 or PP_1412 or PP_3732 | -
3-hydroxy-5-methylhex-4-enoyl-CoA:NAD+ oxidoreductase | NAD+ + 3-Hydroxy-5-methylhex-4-enoyl-CoA -> NADH + H+ + 5-Methyl-3-oxo-4-hexenoyl-CoA | system | 1.1.1.35 | PP_2136 | -
3-methylcrotonyl-CoA:acetyl-CoA C-acyltransferase | CoA + 5-Methyl-3-oxo-4-hexenoyl-CoA -> Acetyl-CoA + 3-Methylcrotonyl-CoA | system | 2.3.1.16 | PP_3754 or PP_2137 or PP_2051 or PP_0582 or PP_3355 | -